D-Amino acid metabolism - Enterococcus faecium DO
KEGG pathway efu00470
Organism: Enterococcus faecium DO (Prokaryotes > Bacteria > Bacilli > Enterococcus)
The steps and any description are KEGG's general ones. This genome's genes are matched to them by orthology.
Class: Metabolism > Metabolism of other amino acids

## Reactions
- L-Alanine <=> D-Alanine (R00401, EC 5.1.1.1). Catalysed by alanine racemase: alr (HMPREF0351_10182).
- D-Alanine => D-Alanyl-D-alanine. ATP + 2 D-Alanine <=> ADP + Orthophosphate + D-Alanyl-D-alanine (R01150, EC 6.3.2.4). Catalysed by D-alanine-D-alanine ligase: ddlA (HMPREF0351_10178).
- D-Alanine => O-D-Alanyl-poly(ribitol phosphate). ATP + D-Alanine + Poly(ribitol phosphate) <=> AMP + Diphosphate + O-D-Alanyl-poly(ribitol phosphate) (R02718, EC 6.1.1.13). Catalysed by D-alanine--poly(phosphoribitol) ligase subunit 1: dltA (HMPREF0351_10751); D-alanine--poly(phosphoribitol) ligase subunit 2: dltC (HMPREF0351_10753).
- L-Aspartate <=> D-Aspartate (R00491, EC 5.1.1.13). Catalysed by aspartate racemase: racX (HMPREF0351_11642).
- D-Glutamine => D-Glutamate. D-Glutamine + H2O <=> D-Glutamate + Ammonia (R01579, EC 3.5.1.2). Catalysed by glutaminase: glsA (HMPREF0351_11470); phosphoribosylformylglycinamidine synthase subunit PurQ / glutaminase: purQ (HMPREF0351_11208).
- D-Glutamate => UDP-N-acetylmuramoyl-L-alanyl-D-glutamate. ATP + UDP-N-acetylmuramoyl-L-alanine + D-Glutamate <=> ADP + Orthophosphate + UDP-N-acetylmuramoyl-L-alanyl-D-glutamate (R02783, EC 6.3.2.9). Catalysed by UDP-N-acetylmuramoylalanine--D-glutamate ligase: murD (HMPREF0351_10793).
- L-Glutamate <=> D-Glutamate (R00260, EC 5.1.1.3). Catalysed by glutamate racemase: murI (HMPREF0351_11289).
- LL-2,6-Diaminoheptanedioate <=> meso-2,6-Diaminoheptanedioate (R02735, EC 5.1.1.7). Catalysed by diaminopimelate epimerase: dapF (HMPREF0351_10477).
- meso-2,6-Diaminoheptanedioate => L-Lysine. meso-2,6-Diaminoheptanedioate <=> L-Lysine + CO2 (R00451, EC 4.1.1.20). Catalysed by diaminopimelate decarboxylase: lysA (HMPREF0351_10476).
